BiGGr 562_58460: genome-scale metabolic model of Escherichia coli (genome 562.58460)
A strain model in the BiGGr repository.

The model has 2732 reactions, 1939 metabolites and 1496 genes. Metabolites by compartment: cytosol 1130, periplasm 467, extracellular space 342.
The model file names no subsystems; reactions are grouped by the subsystem or pathway that their identifiers have in BiGG, VMH, KEGG or MetaCyc, so a group may be only a fragment of its pathway.

Subsystems (reactions, genes):
- Reactions with no subsystem: 580, 255
- Exchange and demand reactions: 337, 0
- Transport, Inner Membrane: 301, 269
- Transport, Outer Membrane Porin: 268, 9
- Alternate Carbon Metabolism: 208, 198
- Cofactor and Prosthetic Group Biosynthesis: 145, 132
- Transport: 132, 101
- Nucleotide Salvage Pathway: 128, 84
- Inorganic Ion Transport and Metabolism: 68, 65
- Cell Envelope Biosynthesis: 54, 42
- Oxidative Phosphorylation: 49, 94
- Glycerophospholipid metabolism: 39, 11
- Transport, Outer Membrane: 39, 21
- Arginine and proline metabolism: 38, 39
- Membrane Lipid Metabolism: 29, 10
- Purine and Pyrimidine Biosynthesis: 26, 21
- Tyrosine, Tryptophan, and Phenylalanine Metabolism: 24, 24
- Lipopolysaccharide Biosynthesis / Recycling: 22, 23
- Threonine and Lysine Metabolism: 19, 25
- Glycolysis / Gluconeogenesis: 18, 32
- Glycine and Serine Metabolism: 18, 20
- Valine, leucine, and isoleucine metabolism: 16, 16
- Nitrogen metabolism: 14, 12
- Methionine Metabolism: 14, 10
- Citric Acid Cycle: 12, 21
- Cysteine Metabolism: 12, 20
- Pentose phosphate pathway: 12, 13
- Nucleotide Metabolism: 9, 9
- Pyruvate metabolism: 9, 34
- Methylglyoxal Metabolism: 9, 9
- Alanine and Aspartate Metabolism: 8, 12
- Histidine metabolism: 8, 9
- Metabolite Repair: 8, 2
- Anaplerotic Reactions: 7, 9
- Folate Metabolism: 7, 8
- Cofactor and Prosthetic Group Metabolism: 5, 7
- Glyoxylate Metabolism: 5, 4
- Murein Recycling: 5, 5
- Glutamate metabolism: 4, 5
- Purine metabolism: 3, 2
- Amino Acid Metabolism: 2, 2
- Carbohydrates and related molecules: 2, 4
- Alternate Carbon: 2, 1
- Inorganic polyphosphates metabolism: 1, 3
- Vitamins & Cofactor Biosynthesis: 1, 1
- Nicotinate and nicotinamide metabolism: 1, 2
- Cell Wall/Membrane/Envelope Metabolism: 1, 1
- Folate biosynthesis: 1, 1
- Nucleotides and nucleic acids: 1, 0
- Carbohydrate Metabolism: 1, 1
- Pyrimidine metabolism: 1, 2
- Glycine, serine and threonine metabolism: 1, 1
- Alternate Carbon and Nitrogen source, Amines and Polyamines Metabolism: 1, 1
- Galactose metabolism: 1, 1
- Amino acids and related molecules: 1, 1
- ROS Detoxification: 1, 2
- Other Amino Acid Metabolism: 1, 1
- Biomass and maintenance functions: 1, 0
- Benzoate degradation: 1, 1
- Glutathione metabolism: 1, 1

Biomass reaction Biomass reaction: 0.000223 (6R)-10-formyltetrahydrofolate(2-) [cytosol] + 2.6e-05 di-mu-sulfido-diiron(2+) [cytosol] + 0.000223 3-(all-trans-octaprenyl)benzene-1,2-diol [cytosol] + 0.00026 tetra-mu3-sulfido-tetrairon(2+) [cytosol] + 0.513689 L-alanine [cytosol] + 0.000223 (S)-S-adenosyl-L-methionine [cytosol] + 0.295792 L-argininium(1+) [cytosol] + 0.241055 L-asparagine [cytosol] + 0.241055 L-aspartate(1-) [cytosol] + 75.5522 ATP(4-) [cytosol] + 2e-06 biotinate [cytosol] + 0.005205 calcium(2+) [cytosol] + 0.005205 chloride [cytosol] + 0.000576 coenzyme A(4-) [cytosol] + 2.5e-05 cobalt(2+) [cytosol] + 0.133508 CTP(4-) [cytosol] + 0.000709 copper(2+) [cytosol] + 0.09158 L-cysteine zwitterion [cytosol] + 0.026166 dATP(4-) [cytosol] + 0.027017 dCTP(4-) [cytosol] + 0.027017 dGTP(4-) [cytosol] + 0.026166 dTTP(4-) [cytosol] + 0.000223 Flavin adenine dinucleotide oxidized [cytosol] + 0.006715 iron(2+) [cytosol] + 0.007808 iron(3+) [cytosol] + 0.26316 L-glutamine [cytosol] + 0.26316 L-glutamate(1-) [cytosol] + 0.612638 glycine [cytosol] + 0.215096 GTP(4-) [cytosol] + 70.0288 water [cytosol] + 0.094738 L-histidine zwitterion [cytosol] + 0.290529 L-isoleucine zwitterion [cytosol] + 0.195193 potassium(1+) [cytosol] + 0.019456 (KDO)2-lipid IVA(6-) [extracellular space] + 0.450531 L-leucine zwitterion [cytosol] + 0.343161 L-lysinium(1+) [cytosol] + 0.153686 L-methionine [cytosol] + 0.008675 magnesium(2+) [cytosol] + 0.000223 (6R)-5,10-methylenetetrahydrofolate(2-) [cytosol] + 0.000691 manganese(2+) [cytosol] + 7e-06 molybdate [cytosol] + 0.013894 Two disacharide linked murein units, pentapeptide crosslinked tetrapeptide (A2pm->D-ala) (middle of chain) [periplasm] + 0.001831 NAD(1-) [cytosol] + 0.000447 NADP(3-) [cytosol] + 0.013013 ammonium [cytosol] + 0.000323 nickel(2+) [cytosol] + 0.063814 1,2-dihexadecanoyl-sn-glycero-3-phosphoethanolamine zwitterion [periplasm] + 0.075214 Phosphatidylethanolamine (dihexadec-9enoyl, n-C16:1) [periplasm] + 0.185265 L-phenylalanine zwitterion [cytosol] + 0.000223 ferroheme b(2-) [cytosol] + 0.221055 L-proline [cytosol] + 0.000223 pyridoxal 5'-phosphate(2-) [cytosol] + 0.000223 riboflavin [cytosol] + 0.215792 L-serine [cytosol] + 0.000223 siroheme(8-) [cytosol] + 0.004338 sulfate [cytosol] + 9.8e-05 succinyl-CoA(5-) [cytosol] + 0.000223 (6S)-5,6,7,8-tetrahydrofolate(2-) [cytosol] + 0.000223 thiamine(1+) diphosphate(3-) [cytosol] + 0.253687 L-threonine zwitterion [cytosol] + 0.056843 L-tryptophan zwitterion [cytosol] + 0.137896 L-tyrosine [cytosol] + 5.5e-05 ditrans,polycis-undecaprenyl diphosphate(3-) [cytosol] + 0.144104 UTP(4-) [cytosol] + 0.423162 L-valine zwitterion [cytosol] + 0.000341 zinc(2+) [cytosol] => 75.3772 ADP(3-) [cytosol] + 75.3772 hydron [cytosol] + 75.3732 hydrogenphosphate [cytosol] + 0.773903 diphosphate(3-) [cytosol]

Biomass reaction Biomass reaction: 0.000223 (6R)-10-formyltetrahydrofolate(2-) [cytosol] + 0.000223 2-demethylmenaquinol-8 [cytosol] + 2.5e-05 di-mu-sulfido-diiron(2+) [cytosol] + 0.000248 tetra-mu3-sulfido-tetrairon(2+) [cytosol] + 0.000223 5-Methyltetrahydrofolate [cytosol] + 0.000279 acetyl-CoA(4-) [cytosol] + 0.000223 cobamamide [cytosol] + 0.499149 L-alanine [cytosol] + 0.000223 (S)-S-adenosyl-L-methionine [cytosol] + 0.28742 L-argininium(1+) [cytosol] + 0.234232 L-asparagine [cytosol] + 0.234232 L-aspartate(1-) [cytosol] + 75.5522 ATP(4-) [cytosol] + 2e-06 biotinate [cytosol] + 0.004952 calcium(2+) [cytosol] + 0.000223 chorismate(2-) [cytosol] + 0.004952 chloride [cytosol] + 0.002944 Cardiolipin (tetrahexadecanoyl, n-C16:0) [periplasm] + 0.00229 Cardiolipin (tetrahexadec-9-enoyl, n-C16:1) [periplasm] + 0.00118 Cardiolipin (tetraoctadec-11-enoyl, n-C18:1) [periplasm] + 0.000168 coenzyme A(4-) [cytosol] + 2.4e-05 cobalt(2+) [cytosol] + 0.008151 Core oligosaccharide lipid A [extracellular space] + 0.129799 CTP(4-) [cytosol] + 0.000674 copper(2+) [cytosol] + 0.088988 L-cysteine zwitterion [cytosol] + 0.024805 dATP(4-) [cytosol] + 0.025612 dCTP(4-) [cytosol] + 0.025612 dGTP(4-) [cytosol] + 0.024805 dTTP(4-) [cytosol] + 0.000223 enterobactin [cytosol] + 0.000223 Flavin adenine dinucleotide oxidized [cytosol] + 0.006388 iron(2+) [cytosol] + 0.007428 iron(3+) [cytosol] + 0.255712 L-glutamine [cytosol] + 0.255712 L-glutamate(1-) [cytosol] + 0.595297 glycine [cytosol] + 0.154187 Glycogen [cytosol] + 0.000223 glutathionate(1-) [cytosol] + 0.209121 GTP(4-) [cytosol] + 70.0288 water [cytosol] + 0.000223 ferroheme o(2-) [cytosol] + 0.092056 L-histidine zwitterion [cytosol] + 0.282306 L-isoleucine zwitterion [cytosol] + 0.18569 potassium(1+) [cytosol] + 0.437778 L-leucine zwitterion [cytosol] + 3e-06 Lipoate (protein bound) [cytosol] + 0.333448 L-lysinium(1+) [cytosol] + 3.1e-05 malonyl-CoA(5-) [cytosol] + 0.149336 L-methionine [cytosol] + 0.008253 magnesium(2+) [cytosol] + 0.000223 (6R)-5,10-methylenetetrahydrofolate(2-) [cytosol] + 0.000658 manganese(2+) [cytosol] + 7e-06 molybdate [cytosol] + 7e-06 Molybdopterin cytosine dinucleotide [cytosol] + 7e-06 Molybdopterin guanine dinucleotide [cytosol] + 0.000223 menaquinol-8 [cytosol] + 0.001345 Two linked disacharide tripeptide murein units (uncrosslinked, middle of chain) [periplasm] + 0.000605 Two disacharide linked murein units, tripeptide crosslinked tetrapeptide (A2pm->D-ala) (middle of chain) [periplasm] + 0.005381 Two linked disacharide tetrapeptide murein units (uncrosslinked, middle of chain) [periplasm] + 0.005448 Two disacharide linked murein units, tetrapeptide corsslinked tetrapeptide (A2pm->D-ala) (middle of chain) [periplasm] + 0.000673 Three disacharide linked murein units (tetrapeptide crosslinked tetrapeptide (A2pm->D-ala) & tetrapeptide corsslinked tetrapeptide (A2pm->D-ala)) (middle of chain) [periplasm] + 0.001787 NAD(1-) [cytosol] + 4.5e-05 NADH(2-) [cytosol] + 0.000112 NADP(3-) [cytosol] + 0.000335 NADPH(4-) [cytosol] + 0.012379 ammonium [cytosol] + 0.000307 nickel(2+) [cytosol] + 0.044164 1,2-dihexadecanoyl-sn-glycero-3-phosphoethanolamine zwitterion [periplasm] + 0.03435 Phosphatidylethanolamine (dihexadec-9enoyl, n-C16:1) [periplasm] + 0.017704 Phosphatidylethanolamine (dioctadec-11-enoyl, n-C18:1) [periplasm] + 0.010599 Phosphatidylglycerol (dihexadecanoyl, n-C16:0) [periplasm] + 0.008244 Phosphatidylglycerol (dihexadec-9-enoyl, n-C16:1) [periplasm] + 0.004249 Phosphatidylglycerol (dioctadec-11-enoyl, n-C18:1) [periplasm] + 0.180021 L-phenylalanine zwitterion [cytosol] + 0.000223 ferroheme b(2-) [cytosol] + 0.214798 L-proline [cytosol] + 0.03327 1,4-butanediammonium [cytosol] + 0.000223 pyridoxal 5'-phosphate(2-) [cytosol] + 0.000223 ubiquinol-8 [cytosol] + 0.000223 riboflavin [cytosol] + 0.209684 L-serine [cytosol] + 0.000223 siroheme(8-) [cytosol] + 0.004126 sulfate [cytosol] + 0.006744 spermidine(3+) [cytosol] + 9.8e-05 succinyl-CoA(5-) [cytosol] + 0.000223 (6S)-5,6,7,8-tetrahydrofolate(2-) [cytosol] + 0.000223 thiamine(1+) diphosphate(3-) [cytosol] + 0.246506 L-threonine zwitterion [cytosol] + 0.055234 L-tryptophan zwitterion [cytosol] + 0.133993 L-tyrosine [cytosol] + 5.5e-05 ditrans,polycis-undecaprenyl diphosphate(3-) [cytosol] + 0.140101 UTP(4-) [cytosol] + 0.411184 L-valine zwitterion [cytosol] + 0.000324 zinc(2+) [cytosol] => 75.3772 ADP(3-) [cytosol] + 75.3772 hydron [cytosol] + 75.3732 hydrogenphosphate [cytosol] + 0.749831 diphosphate(3-) [cytosol]